Porphyrin and chlorophyll metabolism in an organism or community that the file does not name
Subsystem of outputA (diCenzo-GC/Tn-Core), a genome-scale metabolic model of an organism or community that the file does not name. It holds 25 reactions and 22 genes.
The model file names no subsystems; reactions are grouped by the subsystem or pathway that their identifiers have in BiGG, VMH, KEGG or MetaCyc, so a group may be only a fragment of its pathway.

reaction | equation | compartment | EC | gene rule | PMID
rxn03492_c0: precorrin-6Y:NADP+ oxidoreductase | NADP + Precorrin 6B ⇌ H+ + NADPH + Precorrin 6A | cytosol | 1.3.1.54 | smc03189 | -
rxn03534_c0: Precorrin 5 <=> Precorrin 6X | H2O + S-Adenosyl-L-methionine + Precorrin 5 ⇌ 2 H+ + Acetate + Precorrin 6A + S-Adenosyl-homocysteine | cytosol | 2.1.1.152 | smc03194 | -
rxn02775_c0: S-Adenosyl-L-methionine:precorrin-4 C20-methyltransferase | H+ + Precorrin 2 + S-Adenosyl-L-methionine ⇌ Precorrin 3A + S-Adenosyl-homocysteine | cytosol | 2.1.1.130 | smc03191 | -
rxn03491_c0: S-Adenosyl-L-methionine:1-precorrin-6Y C5,15-methyltransferase | Precorrin 6B + 2 S-Adenosyl-L-methionine ⇌ 2 H+ + CO2 + 2 S-Adenosyl-homocysteine + Precorrin 8 | cytosol | 2.1.1.132 | smc03188 or smc03188 | -
rxn03514_c0: S-adenosyl-L-methionine:precorrin-4 C11 methyltransferase | S-Adenosyl-L-methionine + Precorrin 4 ⇌ H+ + S-Adenosyl-homocysteine + Precorrin 5 | cytosol | 2.1.1.133 | smc03187 | -
rxn02287_c0: S-Adenosyl-L-methionine:uroporphyrin-III C-methyltransferase | 2 S-Adenosyl-L-methionine + UroporphyrinogenIII ⇌ 2 H+ + 2 S-Adenosyl-homocysteine + Precorrin 2 | cytosol | 2.1.1.107 | smc04284 | -
rxn03513_c0: S-Adenosyl-L-methionine:precorrin-3B C17-methyltransferase | Precorrin 3B + S-Adenosyl-L-methionine ⇌ 2 H+ + S-Adenosyl-homocysteine + Precorrin 4 | cytosol | 2.1.1.131 | smc03190 | -
rxn03512_c0: Precorrin 8X 11,12-methylmutase | H+ + Precorrin 8 ⇌ Hydrogenobyrinate | cytosol | 5.4.1.2, 5.4.99.61 | smc03192 | -
rxn02897_c0: Nicotinate-nucleotide:dimethylbenzimidazole | Dimethylbenzimidazole + Nicotinate ribonucleotide ⇌ H+ + Niacin + alpha-Ribazole 5'-phosphate | cytosol | 2.4.2.21 | smc04214 | -
rxn03150_c0: alpha-ribazole 5-phosphate phosphatase | H2O + alpha-Ribazole 5'-phosphate → H+ + Phosphate + alpha-Ribazole | cytosol | 3.1.3.73 | unknown gene | -
rxn03538_c0: Adenosylcobalamin 5'-phosphate synthase | Adenosylcobinamide-GDP + alpha-Ribazole ⇌ GMP + Calomide | cytosol | 2.7.8.26 | smc04215 | -
rxn08194_c0: cob(I)alamin adenosyltransferase | ATP + Cbl ⇌ Triphosphate + Calomide | cytosol | 2.5.1.17 | smc04302 | -
rxn03535_c0: ATP:cob(I)yrinic acid-a,c-diamide Cobeta-adenosyltransferase | ATP + Cob(I)yrinate diamide ⇌ Triphosphate + Adenosyl cobyrinate diamide | cytosol | 2.5.1.17 | smc04302 | -
rxn03540_c0: adenosylcobyric acid synthase (glutamine-hydrolysing) | 4 ATP + 4 H2O + 4 L-Glutamine + Adenosyl cobyrinate diamide ⇌ 4 H+ + 4 ADP + 4 Phosphate + Adenosylcobyric acid + 4 L-Glutamate | cytosol | 6.3.5.10 | smc04309 | -
rxn04384_c0: adenosylcobyric acid:(R)-1-aminopropan-2-yl phosphate ligase | ATP + Adenosylcobyric acid + (R)-1-Aminopropan-2-yl phosphate ⇌ 2 H+ + ADP + Phosphate + Adenosyl cobinamide phosphate | cytosol | 6.3.1.10 | smc04279 | -
rxn04413_c0: rxn04413 | Adenosyl cobinamide + GTP ⇌ H+ + GDP + Adenosyl cobinamide phosphate | cytosol | 2.7.1.156 | smc04305 | -
rxn03537_c0: Adenosyl cobinamide phosphate guanyltransferase | H+ + GTP + Adenosyl cobinamide phosphate ⇌ PPi + Adenosylcobinamide-GDP | cytosol | 2.7.7.62 | smc04305 | -
rxn03536_c0: Adenosyl cobinamide kinase | ATP + Adenosyl cobinamide ⇌ H+ + ADP + Adenosyl cobinamide phosphate | cytosol | 2.7.1.156 | smc04305 | -
rxn00029_c0: 5-Aminolevulinate hydro-lyase(adding 5-aminolevulinate and | 2 5-Aminolevulinate → H+ + 2 H2O + Porphobilinogen | cytosol | 4.2.1.24 | smc01766 | -
rxn00060_c0: Porphobilinogen ammonia-lyase (polymerizing) | H2O + 4 Porphobilinogen → 4 NH3 + Hydroxymethylbilane | cytosol | 2.5.1.61, 4.3.1.8 | smc03231 | -
rxn02264_c0: Hydroxymethylbilane hydro-lyase(cyclizing) | Hydroxymethylbilane ⇌ H2O + UroporphyrinogenIII | cytosol | 4.2.1.75 | smc03232 | -
rxn10476_c0: cobaltochelatase | ATP + H2O + Hydrogenobyrinate diamide + Co2+ ⇌ 2 H+ + ADP + Phosphate + Cob(II)yrinate diamide | cytosol | 6.6.1.2 | smc00701 or smc00700 | -
rxn11650_c0: cob(II)yrinic acid-a,c-diamide:FMN oxidoreductase | 2 Cob(II)yrinate diamide + FMNH2 ⇌ 2 H+ + FMN + 2 Cob(I)yrinate diamide | cytosol | 1.16.8.1 | smc00166 | -
rxn04385_c0: L-threonine-O-3-phosphate carboxy-lyase | H+ + L-Threonine phosphate → CO2 + (R)-1-Aminopropan-2-yl phosphate | cytosol | 4.1.1.81 | smc04281 | -
rxn06937: L-Glutamyl-tRNA(Glu) synthetase | H+ + ATP + L-Glutamine + tRNA-Glu → PPi + AMP + L-Glutamyl-tRNA-Glu | cytosol | 6.1.1.17, 6.1.1.24 | smc03172 | -